Pentose phosphate pathway in Moraxella catarrhalis BC7
Subsystem of AGORA2 Moraxella catarrhalis BC7, a genome-scale metabolic model of Moraxella catarrhalis BC7, version 2.01. It holds 12 reactions and 11 genes.
Reactions are grouped by the subsystem they have in other AGORA2 strains.

1. Deoxyribokinase (DRBK), EC 2.7.1.15
   ATP + 2-deoxy-D-ribose => 2-deoxy-D-ribose 5-phosphate(2-) + ADP + H+  (cytoplasm)
   Genes: E9S_RS07880

2. 2-Deoxy-D-Ribose 1-Phosphate 1, 5-Phosphomutase Ec:5.4.2.7 (r0570)
   2-Deoxy-D-ribose 1-phosphate <=> 2-deoxy-D-ribose 5-phosphate(2-)  (cytoplasm)
   Genes: E9S_RS02815

3. Sedoheptulose 1,7-bisphosphate D-glyceraldehyde-3-phosphate-lyase (FBA3), EC 4.1.2.13
   Sedoheptulose 1,7-bisphosphate <=> Dihydroxyacetone phosphate + D-Erythrose 4-phosphate  (cytoplasm)
   Genes: E9S_RS04210

4. Transaldolase (TALA), EC 2.2.1.2
   Glyceraldehyde 3-phosphate + Sedoheptulose 7-phosphate <=> D-Erythrose 4-phosphate + D-Fructose 6-phosphate  (cytoplasm)

5. Transketolase (TKT2), EC 2.2.1.1
   D-Erythrose 4-phosphate + D-xylulose 5-phosphate(2-) <=> D-Fructose 6-phosphate + Glyceraldehyde 3-phosphate  (cytoplasm)
   Genes: 857575.3.537_42.peg

6. D-xylulose-5-phosphate:thiamin diphosphate glycolaldehydetransferase (TDPGAT)
   H+ + Thiamine diphosphate + D-xylulose 5-phosphate(2-) <=> alpha,beta-Dihydroxyethyl-ThDP + Glyceraldehyde 3-phosphate  (cytoplasm)
   Genes: WP_003660356.1

7. Transketolase (TKT1), EC 2.2.1.1
   alpha-D-Ribose 5-phosphate + D-xylulose 5-phosphate(2-) <=> Glyceraldehyde 3-phosphate + Sedoheptulose 7-phosphate  (cytoplasm)
   Genes: 857575.3.537_42.peg

8. Phosphopentomutase (PPM), EC 5.4.2.-, 5.4.2.2, 5.4.2.7
   alpha-D-Ribose 1-phosphate <=> alpha-D-Ribose 5-phosphate  (cytoplasm)
   Genes: E9S_RS02815

9. Phosphoribosylpyrophosphate Synthetase (PRPPS), EC 2.7.6.1
   ATP + alpha-D-Ribose 5-phosphate <=> AMP + H+ + 5-Phospho-alpha-D-ribose 1-diphosphate  (cytoplasm)
   Genes: DQN50_RS00855 [WP_003656314.1] or E9S_RS00775

10. Ribose-5-Phosphate Isomerase (RPI), EC 5.3.1.6
   alpha-D-Ribose 5-phosphate <=> D-ribulose 5-phosphate(2-)  (cytoplasm)
   Genes: E9S_RS03970 or rpiA [WP_003663743.1]

11. Ribulose 5-Phosphate 3-Epimerase (RPE), EC 5.1.3.1
   D-ribulose 5-phosphate(2-) <=> D-xylulose 5-phosphate(2-)  (cytoplasm)
   Genes: E9S_RS03995 or WP_003659945.1

12. Ribokinase (RBK), EC 2.7.1.15
   ATP + D-ribose => ADP + H+ + alpha-D-Ribose 5-phosphate  (cytoplasm)
   Genes: E9S_RS07880